A KEGG organism pathway
Organism: Qiania dongpingensis (Prokaryotes > Bacteria > Clostridia > Qiania) (part 4 of 5)
Projected from a reference pathway through KEGG orthologs, so not all of it need apply to this organism.

Further reactions
S-Adenosyl-L-methionine <=> S-Adenosyl-L-homocysteine. S-Adenosyl-L-methionine + DNA cytosine <=> S-Adenosyl-L-homocysteine + 5-Methylcytosine in DNA (R04858, EC 2.1.1.37). Catalysed by DNA (cytosine-5)-methyltransferase 1: dcm (H9Q78_11865).
L-Arginine <=> Agmatine. L-Arginine <=> Agmatine + CO2 (R00566, EC 4.1.1.19). Catalysed by arginine decarboxylase: H9Q78_08475.
N4-Acetylaminobutanal <=> 4-Acetamidobutanoate. N4-Acetylaminobutanal + NAD+ + H2O <=> 4-Acetamidobutanoate + NADH + H+ (R05050, EC 1.2.1.3). Catalysed by aldehyde dehydrogenase (NAD+): H9Q78_09790.
Sulfite <=> Hydrogen sulfide. Hydrogen sulfide + 3 NADP+ + 3 H2O <=> Sulfite + 3 NADPH + 3 H+ (R00858, EC 1.8.1.2). Catalysed by anaerobic sulfite reductase subunit C: asrC (H9Q78_09610); anaerobic sulfite reductase subunit A: asrA (H9Q78_09620); anaerobic sulfite reductase subunit B: asrB (H9Q78_09615).
[Protein]-S8-aminomethyldihydrolipoyllysine + Tetrahydrofolate <=> Dihydrolipoylprotein + 5,10-Methylenetetrahydrofolate + Ammonia (R04125, EC 2.1.2.10). Catalysed by glycine cleavage system T protein (aminomethyltransferase): H9Q78_06620.
alpha-D-Galactose <=> alpha-D-Galactose 1-phosphate. ATP + alpha-D-Galactose <=> ADP + alpha-D-Galactose 1-phosphate (R01092, EC 2.7.1.6). Catalysed by galactokinase: H9Q78_02325.
1-Acyl-sn-glycerol 3-phosphate <=> Phosphatidate. Phosphatidate + CoA <=> 1-Acyl-sn-glycerol 3-phosphate + Acyl-CoA (R02241, EC 2.3.1.51). Catalysed by 1-acyl-sn-glycerol-3-phosphate acyltransferase: H9Q78_07330, H9Q78_10110.
2,5-Dioxopentanoate <=> 2-Oxoglutarate. 2,5-Dioxopentanoate + NADP+ + H2O <=> 2-Oxoglutarate + NADPH + H+ (R00264, EC 1.2.1.3). Catalysed by aldehyde dehydrogenase (NAD+): H9Q78_09790.
(S)-1-Pyrroline-5-carboxylate <=> L-Proline. L-Proline + NAD+ <=> (S)-1-Pyrroline-5-carboxylate + NADH + H+ (R01248, EC 1.5.1.2). Catalysed by pyrroline-5-carboxylate reductase: proC.
dTDP-4-oxo-6-deoxy-D-glucose <=> dTDP-4-amino-4,6-dideoxy-D-galactose. dTDP-4-amino-4,6-dideoxy-D-galactose + 2-Oxoglutarate <=> dTDP-4-oxo-6-deoxy-D-glucose + L-Glutamate (R04438, EC 2.6.1.59). Catalysed by dTDP-4-amino-4,6-dideoxygalactose transaminase: rffA (H9Q78_07050).
alpha-D-Glucose 6-phosphate <=> D-Glucose 1-phosphate. D-Glucose 1-phosphate <=> alpha-D-Glucose 6-phosphate (R00959, EC 5.4.2.2). Catalysed by phosphoglucomutase: H9Q78_07745.
Phosphatidate <=> CDP-diacylglycerol. CTP + Phosphatidate <=> Diphosphate + CDP-diacylglycerol (R01799, EC 2.7.7.41). Catalysed by phosphatidate cytidylyltransferase: H9Q78_12625.
L-Arogenate <=> L-Phenylalanine. L-Arogenate <=> L-Phenylalanine + H2O + CO2 (R00691, EC 4.2.1.51). Catalysed by chorismate mutase / prephenate dehydratase: H9Q78_12150.
CO <=> Acetyl-CoA. Acetyl-CoA + Tetrahydrosarcinapterin <=> CoA + 5-Methyl-H4SPT + CO (R10219). Catalysed by acetyl-CoA decarbonylase/synthase, CODH/ACS complex subunit delta: H9Q78_01465; acetyl-CoA decarbonylase/synthase, CODH/ACS complex subunit gamma: H9Q78_01460.
Hexadecanoic acid <=> Palmitoyl-CoA. ATP + Hexadecanoic acid + CoA <=> AMP + Palmitoyl-CoA + Diphosphate (R01280, EC 6.2.1.3). Catalysed by long-chain-fatty-acid---CoA ligase: H9Q78_06440.
Ubiquinone + NADH + H+ => Ubiquinol + NAD+. Ubiquinone + NADH + H+ + 4 H+ <=> Ubiquinol + NAD+ + 4 H+ (R11945, EC 7.1.1.2). Catalysed by NADH-quinone oxidoreductase subunit G: H9Q78_04160; NADH-quinone oxidoreductase subunit L: H9Q78_13825.
D-Ribose 5-phosphate <=> 5-Phospho-alpha-D-ribose 1-diphosphate. ATP + D-Ribose 5-phosphate <=> AMP + 5-Phospho-alpha-D-ribose 1-diphosphate (R01049, EC 2.7.6.1). Catalysed by ribose-phosphate pyrophosphokinase: H9Q78_00645, H9Q78_07485.
Malonyl-[acyl-carrier protein] + Hexadecanoyl-[acp] <=> 3-Oxostearoyl-[acp]. Hexadecanoyl-[acp] + Malonyl-[acyl-carrier protein] <=> 3-Oxostearoyl-[acp] + Acyl-carrier protein + CO2 (R07762, EC 2.3.1.179). Catalysed by 3-oxoacyl-[acyl-carrier-protein] synthase II: fabF.
3-Oxostearoyl-[acp] <=> (3R)-3-Hydroxyoctadecanoyl-[acyl-carrier protein]. 3-Oxostearoyl-[acp] + NADPH + H+ <=> (3R)-3-Hydroxyoctadecanoyl-[acyl-carrier protein] + NADP+ (R07763, EC 1.1.1.100). Catalysed by 3-oxoacyl-[acyl-carrier protein] reductase: H9Q78_01680, fabG, H9Q78_10385.
(3R)-3-Hydroxyoctadecanoyl-[acyl-carrier protein] <=> (2E)-Octadecenoyl-[acp]. (3R)-3-Hydroxyoctadecanoyl-[acyl-carrier protein] <=> (2E)-Octadecenoyl-[acp] + H2O (R07764, EC 2.3.1.-, 4.2.1.-). Catalysed by 3-hydroxyacyl-[acyl-carrier-protein] dehydratase: fabZ.
(2E)-Octadecenoyl-[acp] <=> Octadecanoyl-[acyl-carrier protein]. (2E)-Octadecenoyl-[acp] + NADH + H+ <=> Octadecanoyl-[acyl-carrier protein] + NAD+ (R07765, EC 1.3.1.9). Catalysed by enoyl-[acyl-carrier protein] reductase II: fabK.
Retinol <=> Retinal. Retinol + NAD+ <=> Retinal + NADH + H+ (R02124, EC 1.1.1.1). Catalysed by alcohol dehydrogenase: H9Q78_02820, H9Q78_10450.
CoA <=> Acyl-carrier protein. CoA + Apo-[acyl-carrier protein] <=> Adenosine 3',5'-bisphosphate + Acyl-carrier protein (R01625, EC 2.7.8.-). Catalysed by 4'-phosphopantetheinyl transferase: H9Q78_06425.
Propanoyl-CoA <=> Propanoyl phosphate. Propanoyl-CoA + Orthophosphate <=> Propanoyl phosphate + CoA (R00921, EC 2.3.1.8). Catalysed by phosphate acetyltransferase: pta.
L-Glutamate <=> L-Glutamine. L-Glutamine + H2O <=> L-Glutamate + Ammonia (R00256, EC 6.3.5.5). Catalysed by carbamoyl-phosphate synthase large subunit: carB, H9Q78_07020; carbamoyl-phosphate synthase small subunit: H9Q78_02445.
L-Glutamate <=> D-Glutamate (R00260, EC 5.1.1.3). Catalysed by glutamate racemase: H9Q78_06315.
2-Oxoglutarate <=> L-Glutamate. 2 L-Glutamate + NADP+ <=> L-Glutamine + 2-Oxoglutarate + NADPH + H+ (R00114, EC 1.4.1.13). Catalysed by glutamate synthase (NADPH) small chain: gltA, H9Q78_13595.
2-Oxoglutarate <=> L-Glutamate. L-Glutamate + NAD+ + H2O <=> 2-Oxoglutarate + Ammonia + NADH + H+ (R00243, EC 1.4.1.3). Catalysed by glutamate dehydrogenase (NAD(P)+): H9Q78_09190.
(4R)-4-Hydroxy-2-oxoglutarate <=> L-erythro-4-Hydroxyglutamate. L-erythro-4-Hydroxyglutamate + 2-Oxoglutarate <=> (4R)-4-Hydroxy-2-oxoglutarate + L-Glutamate (R05052, EC 2.6.1.1). Catalysed by aspartate aminotransferase: H9Q78_02265, H9Q78_08885; aspartate aminotransferase: H9Q78_03060.
Pyridoxine <=> Pyridoxine phosphate. ATP + Pyridoxine <=> ADP + Pyridoxine phosphate (R01909, EC 2.7.1.35). Catalysed by pyridoxine kinase: H9Q78_03145.
Glycine <=> L-Threonine. L-Threonine <=> Glycine + Acetaldehyde (R00751, EC 4.1.2.48). Catalysed by threonine aldolase: ltaE (H9Q78_06235).
L-Threonine <=> L-2-Amino-3-oxobutanoic acid. L-Threonine + NAD+ <=> L-2-Amino-3-oxobutanoic acid + NADH + H+ (R01465, EC 1.1.1.103). Catalysed by threonine 3-dehydrogenase: tdh (H9Q78_05125).
Ammonia <=> Hydroxylamine. Ammonia + NAD+ + H2O <=> Hydroxylamine + NADH + H+ (R00143, EC 1.7.99.1). Catalysed by hydroxylamine reductase: hcp (H9Q78_09015).
Ammonia <=> Carbamoyl phosphate. ATP + Ammonia + HCO3- <=> ADP + Carbamoyl phosphate + H2O (R00150, EC 2.7.2.2). Catalysed by carbamate kinase: arcC (H9Q78_00250), H9Q78_03055.
L-Aspartate <=> D-Aspartate (R00491, EC 5.1.1.13). Catalysed by aspartate racemase: H9Q78_02270, H9Q78_04310.
Acetaldehyde <=> Acetate. Acetaldehyde + NAD+ + H2O <=> Acetate + NADH + H+ (R00710, EC 1.2.1.3). Catalysed by aldehyde dehydrogenase (NAD+): H9Q78_09790.
Pyruvate <=> (S)-Lactate. (S)-Lactate + NAD+ <=> Pyruvate + NADH + H+ (R00703, EC 1.1.1.27). Catalysed by L-lactate dehydrogenase: H9Q78_11255.
Pyruvate <=> (R)-Lactate. (R)-Lactate + NAD+ <=> Pyruvate + NADH + H+ (R00704, EC 1.1.1.28). Catalysed by D-lactate dehydrogenase: H9Q78_09270.
Pyruvate <=> L-Cysteine. L-Cysteine + H2O <=> Hydrogen sulfide + Pyruvate + Ammonia (R00782, EC 4.4.1.13). Catalysed by cysteine-S-conjugate beta-lyase: H9Q78_12885.
L-Cystine <=> Thiocysteine. L-Cystine + H2O <=> Pyruvate + Ammonia + Thiocysteine (R02408, EC 4.4.1.13). Catalysed by cysteine-S-conjugate beta-lyase: H9Q78_12885.
L-Cysteate <=> 3-Sulfopyruvate. L-Cysteate + 2-Oxoglutarate <=> 3-Sulfopyruvate + L-Glutamate (R02433, EC 2.6.1.1). Catalysed by aspartate aminotransferase: H9Q78_02265, H9Q78_08885; aspartate aminotransferase: H9Q78_03060.
D-Alanine <=> D-Alanyl-D-alanine. ATP + 2 D-Alanine <=> ADP + Orthophosphate + D-Alanyl-D-alanine (R01150, EC 6.3.2.4). Catalysed by D-alanine-D-alanine ligase: H9Q78_06320.
3-Sulfinylpyruvate <=> 3-Sulfino-L-alanine. 3-Sulfino-L-alanine + 2-Oxoglutarate <=> 3-Sulfinylpyruvate + L-Glutamate (R02619, EC 2.6.1.1). Catalysed by aspartate aminotransferase: H9Q78_02265, H9Q78_08885; aspartate aminotransferase: H9Q78_03060.
L-Cysteine + [Enzyme]-cysteine <=> [Enzyme]-S-sulfanylcysteine. [Enzyme]-cysteine + L-Cysteine <=> [Enzyme]-S-sulfanylcysteine + L-Alanine (R07460, EC 2.8.1.7). Catalysed by cysteine desulfurase: H9Q78_03475, nifS (H9Q78_13160).
Mercaptopyruvate <=> L-Cysteine. L-Cysteine + 2-Oxoglutarate <=> Mercaptopyruvate + Glutamate (R00896, EC 2.6.1.1). Catalysed by aspartate aminotransferase: H9Q78_02265, H9Q78_08885; aspartate aminotransferase: H9Q78_03060.
Phosphoenolpyruvate <=> Pyruvate. Nucleoside triphosphate + Pyruvate <=> NDP + Phosphoenolpyruvate (R02320, EC 2.7.1.40). Catalysed by pyruvate kinase: pyk.
Oxaloacetate <=> Pyruvate. Oxaloacetate + 2 Sodium cation <=> Pyruvate + CO2 + 2 Sodium cation (R12212, EC 7.2.4.2). Catalysed by oxaloacetate decarboxylase (Na+ extruding) subunit alpha: H9Q78_00455; oxaloacetate decarboxylase (Na+ extruding) subunit gamma: H9Q78_00440; carboxybiotin decarboxylase: H9Q78_00450, H9Q78_02750.
Glyoxylate <=> Glycolate. Glycolate + NAD+ <=> Glyoxylate + NADH + H+ (R00717, EC 1.1.1.29). Catalysed by glycerate dehydrogenase: H9Q78_06145, H9Q78_10425.
Succinate semialdehyde <=> 2,4-Dihydroxyhept-2-enedioate. Succinate semialdehyde + Pyruvate <=> 2,4-Dihydroxyhept-2-enedioate (R01647, EC 4.1.2.52). Catalysed by 4-hydroxy-2-oxoheptanedioate aldolase: H9Q78_06135.
(S)-Methylmalonate semialdehyde <=> Methylmalonate. (S)-Methylmalonate semialdehyde + NAD+ + H2O <=> Methylmalonate + NADH + H+ (R03869, EC 1.2.1.3). Catalysed by aldehyde dehydrogenase (NAD+): H9Q78_09790.
Itaconate <=> Itaconyl-CoA. ATP + Itaconate + CoA <=> ADP + Orthophosphate + Itaconyl-CoA (R02404, EC 6.2.1.5). Catalysed by succinyl-CoA synthetase alpha subunit: sucD; succinyl-CoA synthetase beta subunit: H9Q78_02285.
Glycerone phosphate <=> Methylglyoxal. Glycerone phosphate <=> Methylglyoxal + Orthophosphate (R01016, EC 4.2.3.3). Catalysed by methylglyoxal synthase: mgsA (H9Q78_01200).
2-Amino-3,7-dideoxy-D-threo-hept-6-ulosonic acid <=> 3-Dehydroquinate. 2-Amino-3,7-dideoxy-D-threo-hept-6-ulosonic acid + H2O + NAD+ <=> 3-Dehydroquinate + Ammonia + NADH + H+ (R08569, EC 1.4.1.24). Catalysed by 3-dehydroquinate synthase II: H9Q78_12445.
D-Fructose 6-phosphate <=> D-Fructose 1,6-bisphosphate. Diphosphate + D-Fructose 6-phosphate <=> Orthophosphate + D-Fructose 1,6-bisphosphate (R00764, EC 2.7.1.90). Catalysed by ATP-dependent phosphofructokinase / diphosphate-dependent phosphofructokinase: H9Q78_08910, H9Q78_14170.
D-Ribulose 5-phosphate <=> D-Ribulose. ATP + D-Ribulose <=> ADP + D-Ribulose 5-phosphate (R01526, EC 2.7.1.16). Catalysed by ribulokinase: H9Q78_10260.
GTP <=> Guanosine 3'-diphosphate 5'-triphosphate. ATP + GTP <=> AMP + Guanosine 3'-diphosphate 5'-triphosphate (R00429, EC 2.7.6.5). Catalysed by GTP diphosphokinase / guanosine-3',5'-bis(diphosphate) 3'-diphosphatase: H9Q78_11520; GTP pyrophosphokinase: H9Q78_00755, H9Q78_09000, H9Q78_09175, H9Q78_12265.
Guanosine 3'-diphosphate 5'-triphosphate <=> Guanosine 3',5'-bis(diphosphate). Guanosine 3'-diphosphate 5'-triphosphate + H2O <=> Guanosine 3',5'-bis(diphosphate) + Orthophosphate (R03409, EC 3.6.1.11, 3.6.1.40). Catalysed by exopolyphosphatase / guanosine-5'-triphosphate,3'-diphosphate pyrophosphatase: H9Q78_12160.
Guanosine 3',5'-bis(diphosphate) <=> GDP. Guanosine 3',5'-bis(diphosphate) + H2O <=> GDP + Diphosphate (R00336, EC 3.1.7.2). Catalysed by GTP diphosphokinase / guanosine-3',5'-bis(diphosphate) 3'-diphosphatase: H9Q78_11520.
GDP <=> GTP. GTP + Pyruvate <=> GDP + Phosphoenolpyruvate (R00430, EC 2.7.1.40). Catalysed by pyruvate kinase: pyk.
Guanine <=> GMP. GMP + Diphosphate <=> Guanine + 5-Phospho-alpha-D-ribose 1-diphosphate (R01229, EC 2.4.2.8). Catalysed by hypoxanthine phosphoribosyltransferase: hpt (H9Q78_07370).
Xanthine <=> Xanthosine 5'-phosphate. Xanthosine 5'-phosphate + Diphosphate <=> Xanthine + 5-Phospho-alpha-D-ribose 1-diphosphate (R02142, EC 2.4.2.8). Catalysed by hypoxanthine phosphoribosyltransferase: hpt.
Xanthosine 5'-phosphate <=> Xanthosine. Xanthosine 5'-phosphate + H2O <=> Xanthosine + Orthophosphate (R02719, EC 3.1.3.5). Catalysed by 5'-nucleotidase / UDP-sugar diphosphatase: H9Q78_13200.
Xanthosine <=> Xanthine. Xanthosine + Orthophosphate <=> Xanthine + alpha-D-Ribose 1-phosphate (R02297, EC 2.4.2.1). Catalysed by purine-nucleoside phosphorylase: deoD.
dGTP <=> dGMP. dGTP + H2O <=> dGMP + Diphosphate (R01855, EC 3.6.1.-). Catalysed by XTP/dITP diphosphohydrolase: H9Q78_05615.
dGTP <=> Deoxyguanosine. dGTP + H2O <=> Deoxyguanosine + Triphosphate (R01856, EC 3.1.5.1). Catalysed by dGTPase: H9Q78_14030.
Deoxyguanosine <=> dGMP. dGMP + H2O <=> Deoxyguanosine + Orthophosphate (R01968, EC 3.1.3.5). Catalysed by 5'-nucleotidase / UDP-sugar diphosphatase: H9Q78_13200.
Deoxyguanosine <=> Guanine. Deoxyguanosine + Orthophosphate <=> Guanine + 2-Deoxy-D-ribose 1-phosphate (R01969, EC 2.4.2.1). Catalysed by purine-nucleoside phosphorylase: deoD.
GTP <=> dGTP. GTP + Formate <=> dGTP + CO2 + H2O (R11633, EC 1.1.98.6). Catalysed by ribonucleoside-triphosphate reductase (formate): H9Q78_14095.
Dihydrofolate <=> Folate. Dihydrofolate + NAD+ <=> Folate + NADH + H+ (R02235, EC 1.5.1.3). Catalysed by dihydrofolate reductase: H9Q78_14105.
Folate <=> Tetrahydrofolate. Tetrahydrofolate + 2 NAD+ <=> Folate + 2 NADH + 2 H+ (R00937, EC 1.5.1.3). Catalysed by dihydrofolate reductase: H9Q78_14105.
Folinic acid <=> 5,10-Methenyltetrahydrofolate. ATP + Folinic acid + H+ <=> ADP + Orthophosphate + 5,10-Methenyltetrahydrofolate (R02301, EC 6.3.3.2). Catalysed by 5-formyltetrahydrofolate cyclo-ligase: H9Q78_01280.
Tetrahydrofolate <=> 10-Formyltetrahydrofolate. L-Methionyl-tRNA + 10-Formyltetrahydrofolate <=> Tetrahydrofolate + N-Formylmethionyl-tRNA (R03940, EC 2.1.2.9). Catalysed by methionyl-tRNA formyltransferase: H9Q78_03195.
Tetrahydrofolate <=> 5,10-Methenyltetrahydrofolate. 5'-Phosphoribosylglycinamide + 5,10-Methenyltetrahydrofolate + H2O <=> 5'-Phosphoribosyl-N-formylglycinamide + Tetrahydrofolate (R04326, EC 2.1.2.2). Catalysed by phosphoribosylglycinamide formyltransferase 1: H9Q78_04350.
Folate <=> Tetrahydrofolate. Tetrahydrofolate + 2 NADP+ <=> Folate + 2 NADPH + 2 H+ (R00940, EC 1.5.1.3). Catalysed by dihydrofolate reductase: H9Q78_14105.
Dihydrofolate <=> Folate. Dihydrofolate + NADP+ <=> Folate + NADPH + H+ (R02236, EC 1.5.1.3). Catalysed by dihydrofolate reductase: H9Q78_14105.
L-Methionine <=> Methanethiol. O-Acetyl-L-homoserine + Methanethiol <=> L-Methionine + Acetate (R00651, EC 2.5.1.49). Catalysed by O-acetylhomoserine (thiol)-lyase: H9Q78_00235, H9Q78_12375.
Adenosine <=> Adenine. Adenosine + Orthophosphate <=> Adenine + alpha-D-Ribose 1-phosphate (R01561, EC 2.4.2.1). Catalysed by purine-nucleoside phosphorylase: deoD; purine-nucleoside/S-methyl-5'-thioadenosine phosphorylase / adenosine deaminase: pgeF.
AMP <=> Adenine. AMP + Diphosphate <=> Adenine + 5-Phospho-alpha-D-ribose 1-diphosphate (R00190, EC 2.4.2.7). Catalysed by adenine phosphoribosyltransferase: H9Q78_07285.
dATP <=> dADP. dATP + Pyruvate <=> dADP + Phosphoenolpyruvate (R01138, EC 2.7.1.40). Catalysed by pyruvate kinase: pyk.
dADP <=> dAMP. ATP + dAMP <=> ADP + dADP (R01547, EC 2.7.4.3). Catalysed by adenylate kinase: H9Q78_10575.
dAMP <=> Deoxyadenosine. dAMP + H2O <=> Deoxyadenosine + Orthophosphate (R02088, EC 3.1.3.5). Catalysed by 5'-nucleotidase / UDP-sugar diphosphatase: H9Q78_13200.
Deoxyadenosine <=> Adenine. Deoxyadenosine + Orthophosphate <=> Adenine + 2-Deoxy-D-ribose 1-phosphate (R02557, EC 2.4.2.1). Catalysed by purine-nucleoside phosphorylase: deoD.
ATP <=> dATP. ATP + Formate <=> dATP + CO2 + H2O (R11634, EC 1.1.98.6). Catalysed by ribonucleoside-triphosphate reductase (formate): H9Q78_14095.
Sulfite <=> Hydrogen sulfide. Sulfite + 3 NADH + 3 H+ <=> Hydrogen sulfide + 3 NAD+ + 3 H2O (R10146). Catalysed by anaerobic sulfite reductase subunit C: asrC; anaerobic sulfite reductase subunit A: asrA; anaerobic sulfite reductase subunit B: asrB.
Cob(I)yrinate a,c diamide <=> Adenosyl cobyrinate a,c diamide. Cob(I)yrinate a,c diamide + ATP <=> Adenosyl cobyrinate a,c diamide + Triphosphate (R05220, EC 2.5.1.17). Catalysed by cob(I)alamin adenosyltransferase: H9Q78_00370, H9Q78_06535.
1-(5'-Phosphoribosyl)-5-amino-4-imidazolecarboxamide <=> 5-Amino-4-imidazolecarboxyamide. 1-(5'-Phosphoribosyl)-5-amino-4-imidazolecarboxamide + Diphosphate <=> 5-Amino-4-imidazolecarboxyamide + 5-Phospho-alpha-D-ribose 1-diphosphate (R04378, EC 2.4.2.7). Catalysed by adenine phosphoribosyltransferase: H9Q78_07285.
Hypoxanthine <=> Adenine. Adenine + H2O <=> Hypoxanthine + Ammonia (R01244, EC 3.5.4.2). Catalysed by adenine deaminase: ade (H9Q78_08905).
Hypoxanthine <=> Deoxyinosine. Deoxyinosine + Orthophosphate <=> Hypoxanthine + 2-Deoxy-D-ribose 1-phosphate (R02748, EC 2.4.2.1). Catalysed by purine-nucleoside phosphorylase: deoD.
IMP <=> Hypoxanthine. IMP + Diphosphate <=> Hypoxanthine + 5-Phospho-alpha-D-ribose 1-diphosphate (R01132, EC 2.4.2.8). Catalysed by hypoxanthine phosphoribosyltransferase: hpt.
Dimethylallyl diphosphate <=> tRNA containing 6-isopentenyladenosine. Dimethylallyl diphosphate + tRNA adenine <=> Diphosphate + tRNA containing 6-isopentenyladenosine (R01122, EC 2.5.1.75). Catalysed by tRNA dimethylallyltransferase: miaA (H9Q78_01250).
3-Methyl-2-oxobutanoic acid <=> L-Valine. L-Valine + Pyruvate <=> 3-Methyl-2-oxobutanoic acid + L-Alanine (R01215, EC 2.6.1.66). Catalysed by alanine-synthesizing transaminase: H9Q78_12285.
D-Fructose <=> D-Fructose 6-phosphate. ATP + D-Fructose <=> ADP + D-Fructose 6-phosphate (R00760, EC 2.7.1.4). Catalysed by fructokinase: H9Q78_04515.
D-Fructose 1-phosphate <=> Glycerone phosphate. D-Fructose 1-phosphate <=> Glycerone phosphate + D-Glyceraldehyde (R02568, EC 4.1.2.13). Catalysed by fructose-bisphosphate aldolase, class II: fba, H9Q78_06405, H9Q78_07785, H9Q78_10715, H9Q78_13515.
D-Fructose 1-phosphate <=> D-Fructose 1,6-bisphosphate. ATP + D-Fructose 1-phosphate <=> ADP + D-Fructose 1,6-bisphosphate (R13203, EC 2.7.1.56). Catalysed by 1-phosphofructokinase: pfkB (H9Q78_13390).
beta-D-Glucose <=> beta-D-Glucose 6-phosphate. ATP + beta-D-Glucose <=> ADP + beta-D-Glucose 6-phosphate (R01600, EC 2.7.1.2). Catalysed by glucokinase: H9Q78_07555.
beta-D-Glucose <=> beta-D-Glucose 6-phosphate. beta-D-Glucose + ADP <=> beta-D-Glucose 6-phosphate + AMP (R09086, EC 2.7.1.147). Catalysed by ADP-dependent phosphofructokinase/glucokinase: H9Q78_06885.
CTP <=> CMP. CTP + H2O <=> CMP + Diphosphate (R00515, EC 3.6.1.-). Catalysed by nucleoside triphosphate pyrophosphatase: maf (H9Q78_03135).
CMP <=> Cytidine. CMP + H2O <=> Cytidine + Orthophosphate (R00511, EC 3.1.3.5). Catalysed by 5'-nucleotidase / UDP-sugar diphosphatase: H9Q78_13200.
Cytidine <=> Uridine. Cytidine + H2O <=> Uridine + Ammonia (R01878, EC 3.5.4.5). Catalysed by cytidine deaminase: H9Q78_10975, cdd (H9Q78_14150).
CMP <=> Cytidine. ATP + Cytidine <=> ADP + CMP (R00513, EC 2.7.1.48). Catalysed by uridine kinase: H9Q78_14055.
CMP <=> Cytidine. UTP + Cytidine <=> UDP + CMP (R00516). Catalysed by uridine kinase: H9Q78_14055.
CMP <=> Cytidine. GTP + Cytidine <=> GDP + CMP (R00517, EC 2.7.1.48). Catalysed by uridine kinase: H9Q78_14055.
CMP <=> Cytidine. dATP + Cytidine <=> dADP + CMP (R01548). Catalysed by uridine kinase: H9Q78_14055.
CMP <=> Cytidine. dGTP + Cytidine <=> dGDP + CMP (R02091). Catalysed by uridine kinase: H9Q78_14055.
CMP <=> Cytidine. dCTP + Cytidine <=> dCDP + CMP (R02371). Catalysed by uridine kinase: H9Q78_14055.
CMP <=> Cytidine. dUTP + Cytidine <=> dUDP + CMP (R02372). Catalysed by uridine kinase: H9Q78_14055.
CDP <=> CMP. ATP + CMP <=> ADP + CDP (R00512, EC 2.7.4.25). Catalysed by CMP/dCMP kinase: H9Q78_00475.
dUMP <=> dCMP. dCMP + H2O <=> dUMP + Ammonia (R01663, EC 3.5.4.12). Catalysed by dCMP deaminase: H9Q78_09320.
dUTP <=> UTP. UTP + Formate <=> dUTP + CO2 + H2O (R11635, EC 1.1.98.6). Catalysed by ribonucleoside-triphosphate reductase (formate): H9Q78_14095.
CTP <=> dCTP. CTP + Formate <=> dCTP + CO2 + H2O (R11636, EC 1.1.98.6). Catalysed by ribonucleoside-triphosphate reductase (formate): H9Q78_14095.
Glutaconyl-1-CoA <=> Crotonoyl-CoA. Glutaconyl-1-CoA <=> Crotonoyl-CoA + CO2 (R03028, EC 1.3.8.6, 7.2.4.5). Catalysed by carboxybiotin decarboxylase: H9Q78_00450, H9Q78_02750.
L-Serine <=> 5,10-Methylenetetrahydromethanopterin. L-Serine + 5,6,7,8-Tetrahydromethanopterin <=> 5,10-Methylenetetrahydromethanopterin + Glycine + H2O (R09099, EC 2.1.2.1). Catalysed by glycine hydroxymethyltransferase: H9Q78_11545, H9Q78_14365.
Protoporphyrin <=> Magnesium protoporphyrin. ATP + Protoporphyrin + Magnesium cation + H2O <=> ADP + Orthophosphate + Magnesium protoporphyrin + 2 H+ (R03877, EC 6.6.1.1). Catalysed by magnesium chelatase subunit D: H9Q78_00595; magnesium chelatase subunit I: H9Q78_00600.
Hydroxyproline <=> L-1-Pyrroline-3-hydroxy-5-carboxylate. Hydroxyproline + NAD+ <=> L-1-Pyrroline-3-hydroxy-5-carboxylate + NADH + H+ (R03291, EC 1.5.1.2). Catalysed by pyrroline-5-carboxylate reductase: proC.
Hydroxyproline <=> L-1-Pyrroline-3-hydroxy-5-carboxylate. Hydroxyproline + NADP+ <=> L-1-Pyrroline-3-hydroxy-5-carboxylate + NADPH + H+ (R03293, EC 1.5.1.2). Catalysed by pyrroline-5-carboxylate reductase: proC.
alpha-D-Ribose 1-phosphate <=> D-Ribose 5-phosphate (R01057, EC 5.4.2.2, 5.4.2.7). Catalysed by phosphoglucomutase: H9Q78_07745; phosphopentomutase: H9Q78_11235.
UMP <=> UTP. UTP + H2O <=> UMP + Diphosphate (R00662, EC 3.6.1.-). Catalysed by nucleoside triphosphate pyrophosphatase: maf.
UMP <=> Uridine. UMP + H2O <=> Uridine + Orthophosphate (R00963, EC 3.1.3.5). Catalysed by 5'-nucleotidase / UDP-sugar diphosphatase: H9Q78_13200.
UMP <=> Uracil. UMP + Diphosphate <=> Uracil + 5-Phospho-alpha-D-ribose 1-diphosphate (R00966, EC 2.4.2.9). Catalysed by uracil phosphoribosyltransferase: upp (H9Q78_04880).
UMP <=> Uridine. UTP + Uridine <=> UDP + UMP (R00967). Catalysed by uridine kinase: H9Q78_14055.
UMP <=> Uridine. GTP + Uridine <=> GDP + UMP (R00968, EC 2.7.1.48). Catalysed by uridine kinase: H9Q78_14055.
UMP <=> Uridine. ITP + Uridine <=> IDP + UMP (R00970). Catalysed by uridine kinase: H9Q78_14055.
UMP <=> Uridine. dGTP + Uridine <=> dGDP + UMP (R01880). Catalysed by uridine kinase: H9Q78_14055.
UMP <=> Uridine. dTTP + Uridine <=> dTDP + UMP (R02097). Catalysed by uridine kinase: H9Q78_14055.
UMP <=> Uridine. dCTP + Uridine <=> dCDP + UMP (R02327). Catalysed by uridine kinase: H9Q78_14055.
UMP <=> Uridine. dUTP + Uridine <=> dUDP + UMP (R02332). Catalysed by uridine kinase: H9Q78_14055.
Thiamin diphosphate <=> Thiamin monophosphate. Thiamin diphosphate + H2O <=> Thiamin monophosphate + Orthophosphate (R00615, EC 3.6.1.-). Catalysed by ribosome biogenesis GTPase / thiamine phosphate phosphatase: rsgA.
Thiamin diphosphate <=> Thiamin triphosphate. Thiamin diphosphate + ADP <=> Thiamin triphosphate + AMP (R11319, EC 2.7.4.3). Catalysed by adenylate kinase: H9Q78_10575.
Menaquinone <=> Menaquinol. Menaquinone + H+ + NADH <=> Menaquinol + NAD+ (R02964, EC 1.6.5.2). Catalysed by NAD(P)H dehydrogenase (quinone): H9Q78_11435.
meso-2,6-Diaminoheptanedioate <=> UDP-N-acetylmuramoyl-L-alanyl-gamma-D-glutamyl-meso-2,6-diaminopimelate. ATP + UDP-N-acetylmuramoyl-L-alanyl-D-glutamate + meso-2,6-Diaminoheptanedioate <=> ADP + Orthophosphate + UDP-N-acetylmuramoyl-L-alanyl-gamma-D-glutamyl-meso-2,6-diaminopimelate (R02788, EC 6.3.2.13). Catalysed by UDP-N-acetylmuramoyl-L-alanyl-D-glutamate--2,6-diaminopimelate ligase: H9Q78_03215.
UDP-N-acetylmuramoyl-L-alanyl-gamma-D-glutamyl-meso-2,6-diaminopimelate <=> UDP-N-acetylmuramoyl-L-alanyl-D-glutamyl-6-carboxy-L-lysyl-D-alanyl-D-alanine. ATP + UDP-N-acetylmuramoyl-L-alanyl-gamma-D-glutamyl-meso-2,6-diaminopimelate + D-Alanyl-D-alanine <=> ADP + Orthophosphate + UDP-N-acetylmuramoyl-L-alanyl-D-glutamyl-6-carboxy-L-lysyl-D-alanyl-D-alanine (R04617, EC 6.3.2.10). Catalysed by UDP-N-acetylmuramoyl-tripeptide--D-alanyl-D-alanine ligase: H9Q78_03210.
UDP-N-acetylmuramoyl-L-alanyl-D-glutamyl-6-carboxy-L-lysyl-D-alanyl-D-alanine <=> Undecaprenyl-diphospho-N-acetylmuramoyl-L-alanyl-D-glutamyl-meso-2,6-diaminopimeloyl-D-alanyl-D-alanine. UDP-N-acetylmuramoyl-L-alanyl-D-glutamyl-6-carboxy-L-lysyl-D-alanyl-D-alanine + di-trans,poly-cis-Undecaprenyl phosphate <=> UMP + Undecaprenyl-diphospho-N-acetylmuramoyl-L-alanyl-D-glutamyl-meso-2,6-diaminopimeloyl-D-alanyl-D-alanine (R05630, EC 2.7.8.13). Catalysed by phospho-N-acetylmuramoyl-pentapeptide-transferase: H9Q78_14305.
Undecaprenyl-diphospho-N-acetylmuramoyl-L-alanyl-D-glutamyl-meso-2,6-diaminopimeloyl-D-alanyl-D-alanine <=> Undecaprenyl-diphospho-N-acetylmuramoyl-(N-acetylglucosamine)-L-alanyl-D-glutamyl-meso-2,6-diaminopimeloyl-D-alanyl-D-alanine. Undecaprenyl-diphospho-N-acetylmuramoyl-L-alanyl-D-glutamyl-meso-2,6-diaminopimeloyl-D-alanyl-D-alanine + UDP-N-acetyl-alpha-D-glucosamine <=> Undecaprenyl-diphospho-N-acetylmuramoyl-(N-acetylglucosamine)-L-alanyl-D-glutamyl-meso-2,6-diaminopimeloyl-D-alanyl-D-alanine + UDP (R05032, EC 2.4.1.227). Catalysed by UDP-N-acetylglucosamine--N-acetylmuramyl-(pentapeptide) pyrophosphoryl-undecaprenol N-acetylglucosamine transferase: H9Q78_08785.
Sucrose <=> D-Glucose + D-Fructose. Sucrose + H2O <=> D-Fructose + D-Glucose (R00801, EC 3.2.1.20, 3.2.1.26). Catalysed by alpha-glucosidase: H9Q78_07360; beta-fructofuranosidase: H9Q78_03685.
D-Glucuronolactone <=> D-Glucarate. D-Glucuronolactone + NAD+ + 2 H2O <=> D-Glucarate + NADH + H+ (R02957, EC 1.2.1.3). Catalysed by aldehyde dehydrogenase (NAD+): H9Q78_09790.
3-Dehydro-L-gulonate <=> (4R,5S)-4,5,6-Trihydroxy-2,3-dioxohexanoate. 3-Dehydro-L-gulonate + NAD+ <=> (4R,5S)-4,5,6-Trihydroxy-2,3-dioxohexanoate + NADH + H+ (R02637, EC 1.1.1.130). Catalysed by 3-dehydro-L-gulonate 2-dehydrogenase: yiaK (H9Q78_10435).
3-Dehydro-L-gulonate <=> (4R,5S)-4,5,6-Trihydroxy-2,3-dioxohexanoate. 3-Dehydro-L-gulonate + NADP+ <=> (4R,5S)-4,5,6-Trihydroxy-2,3-dioxohexanoate + NADPH + H+ (R02639, EC 1.1.1.130). Catalysed by 3-dehydro-L-gulonate 2-dehydrogenase: yiaK.
3-Dehydro-L-gulonate <=> 3-Dehydro-L-gulonate 6-phosphate. 3-Dehydro-L-gulonate + ATP <=> 3-Dehydro-L-gulonate 6-phosphate + ADP (R07127, EC 2.7.1.53). Catalysed by L-xylulokinase: H9Q78_06095.
L-Xylulose <=> L-Xylulose 5-phosphate. ATP + L-Xylulose <=> ADP + L-Xylulose 5-phosphate (R01901, EC 2.7.1.53). Catalysed by L-xylulokinase: H9Q78_06095.
L-Xylulose <=> L-Xylulose 1-phosphate. ATP + L-Xylulose <=> ADP + L-Xylulose 1-phosphate (R01902, EC 2.7.1.5). Catalysed by rhamnulokinase: H9Q78_06015, H9Q78_12555, H9Q78_12570.
Indole-3-acetaldehyde <=> Indole-3-acetate. Indole-3-acetaldehyde + NAD+ + H2O <=> Indole-3-acetate + NADH + H+ (R02678, EC 1.2.1.3). Catalysed by aldehyde dehydrogenase (NAD+): H9Q78_09790.
3-Hydroxyanthranilate <=> Cinnavalininate. 2 3-Hydroxyanthranilate + 4 Oxygen <=> Cinnavalininate + 2 Superoxide + 2 Hydrogen peroxide + 2 H+ (R02670, EC 1.11.1.6). Catalysed by catalase: H9Q78_12915.
Nicotinate D-ribonucleotide <=> Nicotinate. Nicotinate D-ribonucleotide + Diphosphate + ADP + Orthophosphate <=> Nicotinate + 5-Phospho-alpha-D-ribose 1-diphosphate + ATP + H2O + H+ (R01724, EC 6.3.4.21). Catalysed by nicotinate phosphoribosyltransferase: H9Q78_07325.
Nicotinate D-ribonucleotide <=> Deamino-NAD+. Deamino-NAD+ + H2O <=> AMP + Nicotinate D-ribonucleotide (R03004, EC 3.6.1.22). Catalysed by NAD+ diphosphatase: H9Q78_03265.
Nicotinate D-ribonucleotide <=> Nicotinate D-ribonucleoside. Nicotinate D-ribonucleotide + H2O <=> Nicotinate D-ribonucleoside + Orthophosphate (R03346, EC 3.1.3.5). Catalysed by 5'-nucleotidase / UDP-sugar diphosphatase: H9Q78_13200.

The pathway described above: Metabolic pathways - Qiania dongpingensis
KEGG pathway qdo01100
